SRR9274781.asm1 (Gibbons-Lab/2021_microbiome_course_data): Methylglyoxal Metabolism
Organism: an organism or community that the file does not name
5 reactions and 6 genes.
The model file names no subsystems; reactions are grouped by the subsystem or pathway that their identifiers have in BiGG, VMH, KEGG or MetaCyc, so a group may be only a fragment of its pathway.

reaction | equation | compartment | EC | gene rule | PMID
Aminoacetone:oxygen oxidoreductase(deaminating)(flavin-containing) | Aminoacetone + H2O + O2 -> Hydrogen peroxide + Methylglyoxal + Ammonium | cytosol | 1.4.3.21, 1.4.3.4, 1.4.3.6 | - | -
Aldose reductase (methylglyoxal) | H+ + Methylglyoxal + Nicotinamide adenine dinucleotide phosphate - reduced -> Acetol cytosol + Nicotinamide adenine dinucleotide phosphate | cytosol | 1.1.1.- | k141_116_291 or k141_2433_44 or k141_2601_14 or k141_28_2 | -
Hydroxyacylglutathione hydrolase | H2O + (R)-S-Lactoylglutathione -> Reduced glutathione + H+ + D-Lactate | cytosol | 3.1.2.6 | k141_858_67 | -
Lacaldehyde reductase (R-propane-1,2-diol forming) | H+ + D-Lactaldehyde + Nicotinamide adenine dinucleotide - reduced <-> (R)-Propane-1,2-diol + Nicotinamide adenine dinucleotide | cytosol | 1.1.1.77 | k141_2433_54 | -
Methylglyoxal synthase | Dihydroxyacetone phosphate -> Methylglyoxal + Phosphate | cytosol | 4.2.3.3 | none (spontaneous) | -

Genes: k141_116_291, k141_2433_44, k141_2601_14, k141_28_2, k141_858_67, k141_2433_54